Valine, leucine, and isoleucine metabolism in Salmonella enterica subsp enterica serovar Enteritidis str 648900 1 16
Subsystem of AGORA2 Salmonella enterica subsp enterica serovar Enteritidis str 648900 1 16, a genome-scale metabolic model of Salmonella enterica subsp enterica serovar Enteritidis str 648900 1 16, version 2.01. It holds 34 reactions and 40 genes.

- 2 isobutyryl-CoA(4-) + O2 -> 2 2-Methylprop-2-enoyl-CoA + 2 Water in the cytosol. acyl-CoA dehydrogenase (Isobutiryl-CoA) (EC 1.3.8.1), encoded by SEEE0116_RS30655. MetaNetX MNXR428.
- Flavin adenine dinucleotide oxidized + isobutyryl-CoA(4-) <-> 2-Methylprop-2-enoyl-CoA + Flavin adenine dinucleotide reduced in the cytosol. 2-Methylpropanoyl-coa[c]:(acceptor) 2,3-oxidoreductase (EC 1.3.8.1, 1.3.8.7, 1.3.99.12), encoded by SEEE0116_RS33460. MetaNetX MNXR81485.
- L-leucine <-> (3R)-beta-Leucine in the cytosol. (2S)-alpha-Leucine 2,3-aminomutase, encoded by SEEE0116_RS28910.
- (R)-2,3-Dihydroxy-3-methylbutanoate -> 3-methyl-2-oxobutanoate + Water in the cytosol. dihydroxy-acid dehydratase (2,3-dihydroxy-3-methylbutanoate) (EC 4.2.1.9), encoded by 984222.3.104.peg or 984222.3.3654.peg. MetaNetX MNXR68691.
- 3-Carboxy-3-hydroxy-4-methylpentanoate + Coenzyme A + proton <-> 3-methyl-2-oxobutanoate + Acetyl-CoA + Water in the cytosol. 3-methyl-2-oxobutanoate synthase (EC 2.3.3.13, 4.1.3.12), encoded by 984222.3.1049.peg. MetaNetX MNXR3135.
- 2-Oxoglutarate + L-valine <-> 3-methyl-2-oxobutanoate + L-glutamate in the cytosol. Valine Transaminase (EC 2.6.1.42, 2.6.1.6), encoded by 984222.3.103_18.peg. KEGG R01214; MetaNetX MNXR96230.
- Pyruvate + L-valine <-> 3-methyl-2-oxobutanoate + L-alanine in the cytosol. Valine-pyruvate aminotransferase, reversible (EC 2.6.1.66), encoded by 984222.3.3803.peg. MetaNetX MNXR5342.
- 2-Oxoglutarate + L-isoleucine <-> 3-methyl-2-oxopentanoate + L-glutamate in the cytosol. Isoleucine Transaminase (EC 2.6.1.42), encoded by 984222.3.103_18.peg. Rhea 24804; KEGG R02199; MetaNetX MNXR96228.
- 3-methyl-2-oxopentanoate + Coenzyme A + Nicotinamide adenine dinucleotide -> 2-methylbutanoyl-CoA(4-) + Carbon dioxide + Nicotinamide adenine dinucleotide - reduced in the cytosol. 2-oxoisovalerate dehydrogenase (acylating; 3-methyl-2-oxopentanoate) (EC 1.2.1.25), no gene assigned. MetaNetX MNXR79602.
- 2-methylbutanoyl-CoA(4-) + Flavin adenine dinucleotide oxidized <-> 2-methylcrotonoyl-CoA(4-) + Flavin adenine dinucleotide reduced in the cytosol. (S)-2-methylbutanoyl-coa[c]:acceptor 2,3-oxidoreductase (EC 1.3.8.1, 1.3.8.7, 1.3.99.12), encoded by SEEE0116_RS33460. MetaNetX MNXR81481.
- 2 2-methylbutanoyl-CoA(4-) + O2 -> 2 2-methylcrotonoyl-CoA(4-) + 2 Water in the cytosol. (S)-2-methylbutanoyl-CoA:oxygen 2,3-oxidoreductase (EC 1.3.8.1), encoded by SEEE0116_RS30655. MetaNetX MNXR79601.
- 2-Oxoglutarate + L-leucine <-> 4-methyl-2-oxopentanoate + L-glutamate in the cytosol. Leucine Transaminase (EC 2.6.1.42, 2.6.1.6, 2.6.1.67), encoded by 984222.3.103_18.peg. Rhea 18324; KEGG R01090; MetaNetX MNXR96229.
- 4-methyl-2-oxopentanoate + Coenzyme A + Nicotinamide adenine dinucleotide <-> Carbon dioxide + Isovaleryl-CoA + Nicotinamide adenine dinucleotide - reduced in the cytosol. 2-oxoisovalerate dehydrogenase (acylating; 4-methyl-2-oxopentaoate) (EC 1.2.1.25), no gene assigned. MetaNetX MNXR3955.
- 3-hydroxy-2-methylpropanoate + Nicotinamide adenine dinucleotide -> 2-methyl-3-oxopropanoate + proton + Nicotinamide adenine dinucleotide - reduced in the cytosol. 3 hydroxyisobutyrate dehydrogenase (EC 1.1.1.31), encoded by SEEE0116_RS29300 or SEEE0116_RS34330. MetaNetX MNXR2960.
- D-erythro-3-Methylmalate + Nicotinamide adenine dinucleotide -> 2-Oxobutanoate + Carbon dioxide + Nicotinamide adenine dinucleotide - reduced in the cytosol. (2R,3S)-3-methylmalate:NAD+ oxidoreductase, encoded by 984222.3.1048.peg.
- 2-Oxobutanoate + Hydroxy ethyl Thiamin diphosphate <-> (S)-2-Aceto-2-hydroxybutanoate + Thiamine diphosphate in the cytosol. (S)-2-Aceto-2-hydroxybutanoate pyruvate-lyase (carboxylating) (EC 2.2.1.6), encoded by 984222.3.101_6.peg or 984222.3.102_7.peg or 984222.3.1051_6.peg or 984222.3.1052_7.peg or 984222.3.2866_6.peg or 984222.3.2867_7.peg. MetaNetX MNXR79679.
- (S)-2-Aceto-2-hydroxybutanoate <-> (R)-3-Hydroxy-3-methyl-2-oxopentanoate in the cytosol. (S)-2-Aceto-2-hydroxybutanoate isomerase (EC 1.1.1.86, 5.4.99.3), encoded by (SEEE0116_RS25315 or WP_000024943.1) or (SEEE0116_RS25315 or WP_000024943.1). MetaNetX MNXR76597.
- (R)-2,3-Dihydroxy-3-methylpentanoate + Nicotinamide adenine dinucleotide phosphate <-> (R)-3-Hydroxy-3-methyl-2-oxopentanoate + proton + Nicotinamide adenine dinucleotide phosphate - reduced in the cytosol. (R)-2,3-Dihydroxy-3-methylpentanoate:NADP+ oxidoreductase (EC 1.1.1.86), encoded by (WP_000024943.1 or SEEE0116_RS25315) or (WP_000024943.1 or SEEE0116_RS25315). MetaNetX MNXR83171.
- (S)-2-Aceto-2-hydroxybutanoate + proton + Nicotinamide adenine dinucleotide phosphate - reduced <-> (R)-2,3-Dihydroxy-3-methylpentanoate + Nicotinamide adenine dinucleotide phosphate in the cytosol. ketol-acid reductoisomerase (2-Acetolactate) (EC 1.1.1.86), encoded by 984222.3.109.peg.
- (R)-2,3-Dihydroxy-3-methylpentanoate -> 3-methyl-2-oxopentanoate + Water in the cytosol. Dihydroxy-acid dehydratase (2,3-dihydroxy-3-methylpentanoate) (EC 4.2.1.9), encoded by 984222.3.104.peg or 984222.3.3654.peg. MetaNetX MNXR79704.
- proton + Pyruvate + Thiamine diphosphate -> Carbon dioxide + Hydroxy ethyl Thiamin diphosphate in the cytosol. pyruvatethiamin diphosphate acetaldehydetransferase (EC 2.2.1.6), encoded by SEEE0116_RS29410 or ((SEEE0116_RS29770 or WP_001563086.1 or SEEE0116_RS38165 or SEEE0116_RS25280) and (SEEE0116_RS25275 or SEEE0116_RS38160 or SEEE0116_RS29765)) or (WP_000003851.1 or SEEE0116_RS29955) or WP_000168439.1 or SEEE0116_RS29410. MetaNetX MNXR73600.
- (S)-2-Acetolactate + Thiamine diphosphate <-> Hydroxy ethyl Thiamin diphosphate + Pyruvate in the cytosol. 2-Acetolactate pyruvate-lyase (carboxylating) (EC 2.2.1.6), encoded by 984222.3.101_6.peg or 984222.3.102_7.peg or 984222.3.1051_6.peg or 984222.3.1052_7.peg or 984222.3.2866_6.peg or 984222.3.2867_7.peg. MetaNetX MNXR70454.
- proton + 2 Pyruvate -> (S)-2-Acetolactate + Carbon dioxide in the cytosol. acetolactate synthase (EC 2.2.1.6), encoded by WP_000168439.1. MetaNetX MNXR68259.
- (S)-2-Acetolactate <-> 2-Oxo-3-hydroxyisovalerate in the cytosol. (S)-2-Acetolactate isomerase (EC 5.4.99.3, 1.1.1.86), encoded by 984222.3.109.peg. MetaNetX MNXR74397.
- (R)-2,3-Dihydroxy-3-methylbutanoate + Nicotinamide adenine dinucleotide phosphate <-> 2-Oxo-3-hydroxyisovalerate + proton + Nicotinamide adenine dinucleotide phosphate - reduced in the cytosol. ketol-acid reductoisomerase (2,3-dihydroxy-3-methylbutanoate) (EC 1.1.1.86), encoded by 984222.3.109.peg. MetaNetX MNXR74267.
- (R)-2,3-Dihydroxy-3-methylbutanoate + Nicotinamide adenine dinucleotide phosphate <-> (S)-2-Acetolactate + proton + Nicotinamide adenine dinucleotide phosphate - reduced in the cytosol. ketol-acid reductoisomerase (2,3-dihydroxy-3-methylbutanoate) (EC 1.1.1.86), encoded by 984222.3.109.peg. MetaNetX MNXR69294.
- S-Acetyldihydrolipoamide + Thiamine diphosphate -> Hydroxy ethyl Thiamin diphosphate + lipoamide in the cytosol. Lipoamide synthase (EC 1.2.4.1), encoded by WP_000003851.1 or SEEE0116_RS29955. MetaNetX MNXR79609.
- 3-Carboxy-2-hydroxy-4-methylpentanoate + Nicotinamide adenine dinucleotide <-> 3-Carboxy-4-methyl-2-oxopentanoate + proton + Nicotinamide adenine dinucleotide - reduced in the cytosol. 3-isopropylmalate dehydrogenase (EC 1.1.1.85), encoded by 984222.3.1048.peg. MetaNetX MNXR3132.
- 3-Carboxy-4-methyl-2-oxopentanoate + proton -> 4-methyl-2-oxopentanoate + Carbon dioxide in the cytosol. 2-Oxo-4-methyl-3-carboxypentanoate decarboxylation (EC 1.1.1.85), no gene assigned. MetaNetX MNXR3962.
- 3-Carboxy-2-hydroxy-4-methylpentanoate <-> 2-Isopropylmaleate + Water in the cytosol. 3-isopropylmalate dehydratase (EC 4.2.1.33), encoded by 984222.3.1046_16.peg or 984222.3.1047_15.peg or 984222.3.1263_15.peg or 984222.3.1264_16.peg. MetaNetX MNXR3134.
- 2-Isopropylmaleate + Water <-> 3-Carboxy-3-hydroxy-4-methylpentanoate in the cytosol. 2-isopropylmalate hydratase (EC 4.2.1.33), encoded by 984222.3.1046_16.peg or 984222.3.1047_15.peg or 984222.3.1263_15.peg or 984222.3.1264_16.peg. MetaNetX MNXR3133.
- 2-methylacetoacetyl-CoA(4-) + Coenzyme A -> Acetyl-CoA + Propanoyl-CoA in the cytosol. 2-Methylacetyl-CoA thiolase (EC 2.3.1.16), encoded by SEEE0116_RS34325 or WP_001248128.1 or SEEE0116_RS29305 or WP_000438783.1. MetaNetX MNXR342.
- L-erythro-3-Methylmalyl-CoA <-> Water + proton + Mesaconyl-CoA in the cytosol. (2R,3S)-2-methylmalyl-CoA hydro-lyase (2-methylfumaryl-CoA-forming), encoded by SEEE0116_RS34330 or SEEE0116_RS29300.
- Coenzyme A + Nicotinamide adenine dinucleotide + Propanal -> proton + Nicotinamide adenine dinucleotide - reduced + Propanoyl-CoA in the cytosol. methylmalonate-semialdehyde dehydrogenase (propanol) (EC 1.2.1.27), encoded by SEEE0116_RS27005. MetaNetX MNXR3606.